One subsystem of Gut microbiome atlas model msp_0021, a genome-scale metabolic model of Bacteroides xylanisolvens (metagenomic species pangenome msp_0021): 13 reactions.
The model file names no subsystems; reactions are grouped by the subsystem or pathway that their identifiers have in BiGG, VMH, KEGG or MetaCyc, so a group may be only a fragment of its pathway.

1. 3-Oxopropanoate:NADP+ oxidoreductase (decarboxylating,, EC 1.2.1.18
   NADP + CoA + 3-Oxopropanoate => NADPH + H+ + Malonyl-CoA  (cytosol)

2. Propinol adenylate:CoA ligase (AMP-forming), EC 6.2.1.1, 6.2.1.17
   CoA + Propionyladenylate => AMP + Propionyl-CoA  (cytosol)

3. acetyl-CoA:phosphate acetyltransferase, EC 2.3.1.8
   Phosphate + H+ + Propionyl-CoA <=> CoA + Propionyl phosphate  (cytosol)

4. ATP:acetate phosphotransferase, EC 2.7.2.1, 2.7.2.15
   ADP + Propionyl phosphate => ATP + H+ + Propionate  (cytosol)

5. Propanoyl-CoA:(acceptor) 2,3-oxidoreductase, EC 1.3.99.3
   Propionyl-CoA + Electron-transferring flavoprotein <=> Acrylyl-CoA + Reduced electron-transferring flavoprotein  (cytosol)

6. Glycerone-phosphate phospho-lyase, EC 4.2.3.3
   Glycerone-phosphate => Phosphate + H+ + 2-Oxopropanal  (cytosol)

7. aldose reductase (methylglyoxal), EC 1.1.1.-
   NADPH + H+ + 2-Oxopropanal => NADP + Acetol  (cytosol)

8. Propanoate:CoA ligase (AMP-forming), EC 6.2.1.1, 6.2.1.17
   PPi + Propionyladenylate => ATP + H+ + Propionate  (cytosol)

9. Acetoacetyl-CoA:acetate CoA-transferase, EC 2.8.3.8
   Acetate + Acetoacetyl-CoA <=> Acetyl-CoA + Acetoacetate  (cytosol)

10. Propane-1,2-diol hydro-lyase, EC 4.2.1.28
   1,2-Propanediol => H2O + Propanal  (cytosol)

11. Propane-1,3-diol:NAD+ 1-oxidoreductase, EC 1.1.1.202
   NADH + H+ + Propanal => NAD + Optal  (cytosol)

12. 3-Oxopropanoate:NAD+ oxidoreductase (decarboxylating,, EC 1.2.1.18
   NAD + CoA + 3-Oxo-2-methylpropanoate => NADH + H+ + L-methylmalonyl-CoA  (cytosol)

13. Acetyl-CoA:formate C-acetyltransferase, EC 2.3.1.54
   CoA + 2-Oxobutyrate => Formate + Propionyl-CoA  (cytosol)

Subsystem: Propanoate metabolism